1249615.4 (emmamglass/PATHGENN): Biotin metabolism
Organism: Mycobacterium tuberculosis K
6 reactions and 10 genes.
The model file names no subsystems; reactions are grouped by the subsystem or pathway that their identifiers have in BiGG, VMH, KEGG or MetaCyc, so a group may be only a fragment of its pathway.
Identifiers like mtj:J112_00175 are KEGG genes, often of other species, which seem to stand in for this genome's matching genes.

- Pimeloyl-CoA + L-Alanine + H+ <-> 8-Amino-7-oxononanoate + CoA + CO2 in the cytosol. 6-Carboxyhexanoyl-Coa:L-Alanine C-Carboxyhexanoyltransferase (Decarboxylating) (EC 2.3.1.47), encoded by mtj:J112_00175 or mtu:Rv1569.
- S-Adenosyl-L-methionine + 8-Amino-7-oxononanoate <-> S-Adenosyl-4-methylthio-2-oxobutanoate + 7-8-Diaminononanoate in the cytosol. 7,8-diaminonanoate transaminase (EC 2.6.1.62), encoded by mte:CCDC5079_1462.
- 7-8-Diaminononanoate + ATP + CO2 -> Dethiobiotin + ADP + Phosphate + 3 H+ in the cytosol. 7,8-Diaminononanoate:carbon-dioxide cyclo-ligase (EC 6.3.3.3), encoded by sgl:SG1466 or mtc:MT1621.
- S-Adenosyl-L-methionine + Malonyl-CoA <-> Malonyl-CoA methyl ester + S-Adenosyl-homocysteine in the cytosol. S-Adenosyl-L-Methionine:Malonyl-Coa O-Methyltransferase (EC 2.1.1.197), encoded by mety:MRY16398_39940 or gur:Gura_3244 or synd:KR52_05995 or tvr:TVD_12860.
- BIOT + ATP -> Biotinyl-5-AMP + PPi in the cytosol. Biotin:CoA ligase (AMP-forming) (EC 6.2.1.11, 6.3.4.10, 6.3.4.11), encoded by dvu:DVU2557.
- Apo-[carboxylase] + Biotinyl-5-AMP <-> AMP + 2 H+ + Holo-[carboxylase] in the cytosol. Biotinyl-5'-AMP:apo-[carboxylase] ligase (AMP-forming) (EC 6.3.4.10, 6.3.4.11, 6.3.4.15), encoded by dvu:DVU2557.

Genes: mtj:J112_00175, mtu:Rv1569, sgl:SG1466, mtc:MT1621, mety:MRY16398_39940, gur:Gura_3244, synd:KR52_05995, tvr:TVD_12860, dvu:DVU2557, mte:CCDC5079_1462